Planktothrix_agardhii_NIVA-CYA_34_net_KBase_model (jackmeersman/ComputationalBiologyResearch): Ubiquinone and other terpenoid-quinone biosynthesis
Organism: Planktothrix agardhii
18 reactions and 20 genes.
The model file names no subsystems; reactions are grouped by the subsystem or pathway that their identifiers have in BiGG, VMH, KEGG or MetaCyc, so a group may be only a fragment of its pathway.

1. rxn04673, EC 2.5.1.-
   1-4-Dihydroxy-2-naphthoate + Phytyl diphosphate => CO2 + PPi + 2 H+ + Demethylphylloquinone  (cytosol_0)
   Genes: kb|g.215695.CDS.820

2. L-Tyrosine:2-oxoglutarate aminotransferase, EC 2.6.1.1, 2.6.1.5, 2.6.1.57
   2-Oxoglutarate + L-Tyrosine <=> L-Glutamate + p-hydroxyphenylpyruvate  (cytosol_0)
   Genes: ((kb|g.215695.CDS.2804 or kb|g.215695.CDS.4497 or kb|g.215695.CDS.2403 or kb|g.215695.CDS.1663)) or ((kb|g.215695.CDS.3775))

3. 4 Hydroxyphenylpyruvate oxygen oxidoreductase hydroxylating decarboxylating, EC 1.13.11.27
   O2 + p-hydroxyphenylpyruvate <=> CO2 + Homogentisate  (cytosol_0)
   Genes: ((kb|g.215695.CDS.1564)) or ((kb|g.215695.CDS.1564))

4. Chorismate hydroxymutase, EC 5.4.4.2, 5.4.99.6
   Chorismate <=> Isochorismate  (cytosol_0)
   Genes: ((kb|g.215695.CDS.291)) or ((kb|g.215695.CDS.291))

5. 2 succinyl 5 enolpyruvyl 6 hydroxy 3 cyclohexene 1 carboxylate synthase, EC 2.2.1.9
   2-Oxoglutarate + H+ + Isochorismate => CO2 + 2-Succinyl-5-enolpyruvyl-6-hydroxy-3-cyclohexene-1-carboxylate  (cytosol_0)
   Genes: kb|g.215695.CDS.432

6. 2-succinyl-6-hydroxy-2,4-cyclohexadiene-1-carboxylate synthase, EC 4.2.99.20
   2-Succinyl-5-enolpyruvyl-6-hydroxy-3-cyclohexene-1-carboxylate => Pyruvate + SHCHC  (cytosol_0)
   Genes: kb|g.215695.CDS.3061

7. 1R 6R 6 hydroxy 2 succinylcyclohexa 2 4 diene 1 carboxylate hydrolyase 2 succinylbenzoate forming, EC 4.2.1.113
   SHCHC => H2O + Succinylbenzoate  (cytosol_0)
   Genes: kb|g.215695.CDS.3575

8. O-Succinylbenzoate:CoA ligase (AMP-forming), EC 6.2.1.26
   ATP + CoA + Succinylbenzoate => PPi + AMP + H+ + Succinylbenzoyl-CoA  (cytosol_0)
   Genes: kb|g.215695.CDS.864

9. 4 2 carboxyphenyl 4 oxobutanoyl CoA dehydratase cyclizing, EC 4.1.3.36
   H+ + Succinylbenzoyl-CoA => H2O + 1,4-Dihydroxy-2-naphthoyl-CoA  (cytosol_0)
   Genes: kb|g.215695.CDS.3886

10. chorismate pyruvate-lyase (4-hydroxybenzoate-forming), EC 4.1.3.40
   Chorismate => 4-Hydroxybenzoate + Pyruvate  (cytosol_0)
   Genes: unknown gene

11. solanesyl-diphosphate:4-hydroxybenzoate nonaprenyltransferase, EC 2.5.1.39
   4-Hydroxybenzoate + Solanesyl diphosphate <=> PPi + H+ + Nonaprenyl-4-hydroxybenzoate  (cytosol_0)
   Genes: kb|g.215695.CDS.1089

12. all trans octaprenyl diphosphate 4 hydroxybenzoate 3 octaprenyltransferase, EC 2.5.1.-, 2.5.1.39
   4-Hydroxybenzoate + Farnesylfarnesylgeraniol => PPi + H+ + 3-Octaprenyl-4-hydroxybenzoate  (cytosol_0)
   Genes: kb|g.215695.CDS.1089

13. 3 octaprenyl 4 hydroxybenzoate carboxy lyase, EC 4.1.1.-
   H+ + 3-Octaprenyl-4-hydroxybenzoate => CO2 + 2-Octaprenylphenol  (cytosol_0)
   Genes: ((kb|g.215695.CDS.290)) or ((kb|g.215695.CDS.2892))

14. rxn03394, EC 1.14.13.-
   NADPH + O2 + H+ + 2-Octaprenylphenol => H2O + NADP + 2-Octaprenyl-6-hydroxyphenol  (cytosol_0)
   Genes: kb|g.215695.CDS.2721 or kb|g.215695.CDS.466 or kb|g.215695.CDS.4353 or kb|g.215695.CDS.856

15. S adenosyl L methionine 3 all trans octaprenylbenzene 1 2 diol 2 O methyltransferase, EC 2.1.1.222
   S-Adenosyl-L-methionine + 2-Octaprenyl-6-hydroxyphenol => 2-Octaprenyl-6-methoxyphenol + S-Adenosyl-homocysteine + H+  (cytosol_0)
   Genes: unknown gene

16. rxn03397_c0, EC 2.1.1.201
   S-Adenosyl-L-methionine + 2-Octaprenyl-6-methoxy-1,4-benzoquinone => H+ + 2-Octaprenyl-3-methyl-6-methoxy-1,4-benzoquinone + S-Adenosyl-homocysteine  (cytosol_0)
   Genes: unknown gene

17. 2 Octaprenyl 3 methyl 6 methoxy 1 4 benzoquinone NADPH2 oxygen oxidoreductase, EC 1.14.13.-
   O2 + H+ + NADPH + 2-Octaprenyl-3-methyl-6-methoxy-1,4-benzoquinone => H2O + NADP + 2-Octaprenyl-3-methyl-5-hydroxy-6-methoxy-1,4-benzoquinone  (cytosol_0)
   Genes: unknown gene

18. 3-demethylubiquinone-9 3-o-methyltransferase, EC 2.1.1.64
   2-Octaprenyl-3-methyl-5-hydroxy-6-methoxy-1,4-benzoquinone + S-Adenosyl-L-methionine => Ubiquinone-8 + H+ + S-Adenosyl-homocysteine  (cytosol_0)
   Genes: unknown gene